One subsystem of Path2Models BMID000000141582, a genome-scale metabolic model of Polaromonas naphthalenivorans (strain CJ2): 33 reactions and 85 genes.
The model assigns no subsystems; reactions are grouped by the KEGG pathway of their KEGG reaction, so a group may be only a fragment of its pathway. Arrows are two-way because the pipeline did not curate directions.

- ADP + phosphate + succinyl-CoA(5-) <-> CoA + succinate(2-) + ATP in the intracellular. Succinate:CoA ligase (ADP-forming) (EC 6.2.1.4, 6.2.1.5), encoded by Pnap_3952 or Pnap_3953.
- H(+) + succinate(2-) + FAD <-> H(+) + FADH2 + fumarate(2-) in the intracellular. Succinate:(acceptor) oxidoreductase (EC 1.3.5.1, 1.3.99.1), encoded by Pnap_3032 or Pnap_3033 or Pnap_3034 or Pnap_3035.
- H2O + fumarate(2-) <-> (S)-malate in the intracellular. (S)-malate hydro-lyase (fumarate-forming) (EC 4.2.1.2), encoded by Pnap_2882 or Pnap_2883 or MetaCyc_GJ8X_2921_MONOMER.
- H(+) + NADH(2-) + oxaloacetate <-> NAD(+) + (S)-malate in the intracellular. (S)-malate:NAD+ oxidoreductase (EC 1.1.1.299, 1.1.1.37, 1.1.1.38), encoded by Pnap_3030 or MetaCyc_GJ8X_3076_MONOMER.
- succinyl-CoA(5-) + (S)-malate <-> (S)-malyl-CoA + succinate(2-) in the intracellular. succinyl-CoA:malate CoA-transferase (EC 2.8.3.-), encoded by Pnap_3952 or Pnap_3953.
- acetyl-CoA(4-) + glyoxylate <-> (S)-malyl-CoA in the intracellular. (3S)-3-carboxy-3-hydroxypropanoyl-CoA glyoxylate-lyase (acetyl-CoA-forming) (EC 4.1.3.24), no gene assigned.
- H(+) + NADH(2-) + acetoacetyl-CoA(4-) <-> (S)-3-hydroxybutanoyl-CoA(4-) + NAD(+) in the intracellular. (S)-3-Hydroxybutanoyl-CoA:NAD+ oxidoreductase (EC 1.1.1.157, 1.1.1.211, 1.1.1.35), encoded by Pnap_1842 or Pnap_3476 or Pnap_1915 or Pnap_2940.
- H2O + crotonoyl-CoA(4-) <-> (S)-3-hydroxybutanoyl-CoA(4-) in the intracellular. (S)-3-Hydroxybutanoyl-CoA hydro-lyase (EC 4.2.1.-, 4.2.1.116, 4.2.1.17, 4.2.1.55), encoded by Pnap_3369 or MetaCyc_GJ8X_1240_MONOMER or MetaCyc_GJ8X_2162_MONOMER or MetaCyc_GJ8X_2910_MONOMER or MetaCyc_GJ8X_2981_MONOMER or MetaCyc_GJ8X_3417_MONOMER.
- H(+) + NADH(2-) + (6R)-5,10-methylenetetrahydrofolate <-> 5-methyltetrahydrofolate(2-) + NAD(+) in the intracellular. 5-methyltetrahydrofolate:NAD+ oxidoreductase (EC 1.5.1.20), encoded by Pnap_0491 or MetaCyc_GJ8X_498_MONOMER.
- H2O + cis-aconitate(3-) <-> isocitrate(3-) in the intracellular. isocitrate hydro-lyase (cis-aconitate-forming) (EC 4.2.1.3), encoded by Pnap_3024 or Pnap_3027.
- CO(2) + 2-oxoglutarate + NADPH <-> NADP(+) + isocitrate(3-) in the intracellular. Isocitrate:NADP+ oxidoreductase (decarboxylating) (EC 1.1.1.42), encoded by Pnap_1930 or Pnap_3680.
- H(+) + malonyl-CoA(5-) + NADPH <-> CoA + 3-oxopropanoate + NADP(+) in the intracellular. 3-oxopropanoate:NADP+ oxidoreductase (CoA-malonylating) (EC 1.2.1.-, 1.2.1.18, 1.2.1.75), encoded by Pnap_3801.
- (6R)-5,10-methylenetetrahydrofolate + NADP(+) <-> (6R)-5,10-methenyltetrahydrofolate + NADPH in the intracellular. 5,10-methylenetetrahydrofolate:NADP+ oxidoreductase (EC 1.5.1.5), encoded by Pnap_1778 or MetaCyc_GJ8X_1806_MONOMER.
- H2O + (6R)-5,10-methenyltetrahydrofolate <-> H(+) + 10-formyltetrahydrofolate(2-) in the intracellular. 5,10-Methenyltetrahydrofolate 5-hydrolase (decyclizing) (EC 3.5.4.9, 6.3.4.3), encoded by Pnap_1778 or MetaCyc_GJ8X_1806_MONOMER.
- ATP + formate + (6S)-5,6,7,8-tetrahydrofolate <-> 10-formyltetrahydrofolate(2-) + ADP + phosphate in the intracellular. Formate:tetrahydrofolate ligase (ADP-forming) (EC 3.5.4.9, 6.3.4.3), encoded by Pnap_3222 or Pnap_3358 or Pnap_3571 or MetaCyc_GJ8X_1806_MONOMER.
- formate + NADP(+) <-> CO(2) + NADPH in the intracellular. formate:NADP+ oxidoreductase (EC 1.2.1.2, 1.2.1.43), encoded by Pnap_0834 or Pnap_0835 or Pnap_0837 or MetaCyc_GJ8X_848_MONOMER.
- H(+) + oxaloacetate + phosphate <-> CO(2) + H2O + phosphoenolpyruvate in the intracellular. phosphate:oxaloacetate carboxy-lyase (adding phosphate;phosphoenolpyruvate-forming) (EC 4.1.1.31), encoded by Pnap_3091 or Pnap_0102.
- H(+) + CO(2) + reduced ferredoxin + acetyl-CoA(4-) <-> CoA + oxidized ferredoxin + pyruvate in the intracellular. pyruvate:ferredoxin 2-oxidoreductase (CoA-acetylating) (EC 1.2.7.-, 1.2.7.1), encoded by Pnap_1781 or Pnap_1782 or Pnap_1784 or Pnap_1858 or Pnap_4757.
- 2 H(+) + CO(2) + 2 reduced ferredoxin + succinyl-CoA(5-) <-> CoA + 2 oxidized ferredoxin + 2-oxoglutarate in the intracellular. 2-oxoglutarate:ferredoxin oxidoreductase (decarboxylating) (EC 1.2.7.3), encoded by Pnap_1784 or Pnap_1856 or Pnap_1857 or Pnap_1858.
- H2O + pyruvate + ATP <-> 2 H(+) + AMP + phosphoenolpyruvate + phosphate in the intracellular. ATP:pyruvate,water phosphotransferase (EC 2.7.9.2), encoded by Pnap_2081 or Pnap_2399 or Pnap_3873 or MetaCyc_GJ8X_2115_MONOMER or MetaCyc_GJ8X_2434_MONOMER.
- pyruvate + ATP + bicarbonate <-> H(+) + oxaloacetate + ADP + phosphate in the intracellular. Pyruvate:carbon-dioxide ligase (ADP-forming) (EC 6.4.1.1), no gene assigned.
- CoA + citrate + ATP <-> acetyl-CoA(4-) + oxaloacetate + ADP + phosphate in the intracellular. acetyl-CoA:oxaloacetate C-acetyltransferase [(pro-S)-carboxymethyl-forming, ADP-phosphorylating] (EC 2.3.3.8, 4.1.3.6), encoded by Pnap_0845 or Pnap_3037 or Pnap_2139 or Pnap_3029 or Pnap_3810.
- diphosphate(3-) + AMP + acetyl-CoA(4-) <-> CoA + acetate + ATP in the intracellular. Acetate:CoA ligase (AMP-forming) (EC 6.2.1.1), encoded by Pnap_2880 or MetaCyc_GJ8X_2919_MONOMER.
- acetyl phosphate(2-) + ADP <-> acetate + ATP in the intracellular. ATP:acetate phosphotransferase (EC 2.7.2.1, 2.7.2.15), encoded by Pnap_3569 or Pnap_4498 or Pnap_4526 or MetaCyc_GJ8X_4552_MONOMER or MetaCyc_GJ8X_4580_MONOMER or MetaCyc_GJ8X_3619_MONOMER.
- CoA + acetoacetyl-CoA(4-) <-> 2 acetyl-CoA(4-) in the intracellular. Acetyl-CoA:acetyl-CoA C-acetyltransferase (EC 2.3.1.16, 2.3.1.9), encoded by Pnap_0060 or Pnap_0458 or Pnap_0797 or Pnap_0867 or Pnap_1159 or Pnap_1843 or Pnap_2136 or Pnap_2804.
- H(+) + malonyl-CoA(5-) + ADP + phosphate <-> acetyl-CoA(4-) + ATP + bicarbonate in the intracellular. Acetyl-CoA:carbon-dioxide ligase (ADP-forming) (EC 6.4.1.2), encoded by Pnap_2891 or Pnap_3048 or Pnap_3391 or Pnap_3392.
- H(+) + (S)-methylmalonyl-CoA(5-) + ADP + phosphate <-> ATP + bicarbonate + propionyl-CoA(4-) in the intracellular. Propanoyl-CoA:carbon-dioxide ligase (ADP-forming) (EC 6.4.1.3), encoded by Pnap_2379 or Pnap_2381.
- CoA + acetyl phosphate(2-) <-> acetyl-CoA(4-) + phosphate in the intracellular. acetyl-CoA:phosphate acetyltransferase (EC 2.3.1.8), encoded by MetaCyc_GJ8X_4580_MONOMER.
- H2O + cis-aconitate(3-) <-> citrate in the intracellular. citrate hydro-lyase (cis-aconitate-forming) (EC 4.2.1.3, 4.2.1.4), encoded by Pnap_3024 or Pnap_3027 or MetaCyc_GJ8X_3070_MONOMER or MetaCyc_GJ8X_3073_MONOMER.
- succinyl-CoA(5-) <-> (R)-methylmalonyl-CoA(5-) in the intracellular. (R)-Methylmalonyl-CoA CoA-carbonylmutase (EC 5.4.99.2), encoded by Pnap_2383 or Pnap_3524.
- H2O + acryloyl-CoA(4-) <-> 3-hydroxypropanoyl-CoA(4-) in the intracellular. 3-Hydroxypropionyl-CoA hydro-lyase (EC 4.2.1.116, 4.2.1.17), encoded by Pnap_3369 or MetaCyc_GJ8X_1832_MONOMER.
- diphosphate(3-) + 3-hydroxypropanoyl-CoA(4-) + AMP <-> CoA + ATP + 3-hydroxypropanoate in the intracellular. 3-hydroxypropionate:CoA ligase (AMP-forming) (EC 6.2.1.36), encoded by MetaCyc_GJ8X_1832_MONOMER.
- (3S)-citramalyl-CoA(5-) <-> mesaconyl-C4-CoA + H2O in the intracellular. (3S)-citramalyl-CoA hydro-lyase (mesaconyl-C4-CoA-forming), encoded by Pnap_2143 or Pnap_3808.

Genes: Pnap_2880, MetaCyc_GJ8X_2919_MONOMER, Pnap_3952, Pnap_3953, Pnap_2882, Pnap_2883, MetaCyc_GJ8X_2921_MONOMER, Pnap_3024, Pnap_3027, MetaCyc_GJ8X_3070_MONOMER, MetaCyc_GJ8X_3073_MONOMER, Pnap_3030, MetaCyc_GJ8X_3076_MONOMER, Pnap_1842, Pnap_3476, Pnap_1915, Pnap_2940, Pnap_3369, MetaCyc_GJ8X_1240_MONOMER, MetaCyc_GJ8X_2162_MONOMER, MetaCyc_GJ8X_2910_MONOMER, MetaCyc_GJ8X_2981_MONOMER, MetaCyc_GJ8X_3417_MONOMER, Pnap_0060, Pnap_0458, Pnap_0797, Pnap_0867, Pnap_1159, Pnap_1843, Pnap_2136, Pnap_2804, Pnap_2383, Pnap_3524, Pnap_2379, Pnap_2381, MetaCyc_GJ8X_1832_MONOMER, Pnap_3569, Pnap_4498, Pnap_4526, MetaCyc_GJ8X_4552_MONOMER, MetaCyc_GJ8X_4580_MONOMER, MetaCyc_GJ8X_3619_MONOMER, Pnap_1930, Pnap_3680, Pnap_3091, Pnap_0102, Pnap_2081, Pnap_2399, Pnap_3873, MetaCyc_GJ8X_2115_MONOMER, MetaCyc_GJ8X_2434_MONOMER, Pnap_2891, Pnap_3048, Pnap_3391, Pnap_3392, Pnap_3801, Pnap_3032, Pnap_3033, Pnap_3034, Pnap_3035, Pnap_0491, MetaCyc_GJ8X_498_MONOMER, Pnap_1778, MetaCyc_GJ8X_1806_MONOMER, Pnap_3222, Pnap_3358, Pnap_3571, Pnap_1781, Pnap_1782, Pnap_1784, Pnap_1858, Pnap_4757, Pnap_0845, Pnap_3037, Pnap_2139, Pnap_3029, Pnap_3810, Pnap_1856, Pnap_1857, Pnap_0834, Pnap_0835, Pnap_0837, MetaCyc_GJ8X_848_MONOMER, Pnap_2143, Pnap_3808

Subsystem: Carbon fixation pathways in prokaryotes